pyrimidine deoxyribonucleotide phosphorylation in an organism or community that the file does not name
Subsystem of GCA_000026225.1 (dienerlab/2026_strain_course), a genome-scale metabolic model of an organism or community that the file does not name. It holds 20 reactions and 6 genes.

1. ATP:2'-deoxy-5-hydroxymethylcytidine-5'-diphosphate phosphotransferase, EC 2.7.4.6
   ATP + 2'-Deoxy-5-hydroxymethylcytidine-5'-diphosphate ⇌ ADP + 2'-Deoxy-5-hydroxymethylcytidine-5'-triphosphate  (cytosol)
   Genes: CU928158_2_477 or CU928158_2_599
   KEGG R00139; MetaNetX MNXR106405

2. ATP:5-hydroxymethyldeoxycytidylate phosphotransferase, EC 2.7.4.13, 2.7.4.12
   ADP + 2'-Deoxy-5-hydroxymethylcytidine-5'-diphosphate ⇌ H+ + ATP + 5-Hydroxymethyldeoxycytidylate  (cytosol)
   Genes: CU928158_2_1730 or CU928158_2_3725
   KEGG R00140; MetaNetX MNXR106406

3. ATP:UDP phosphotransferase, EC 2.7.4.6
   ATP + UDP ⇌ ADP + UTP  (cytosol)
   Genes: CU928158_2_477 or CU928158_2_599
   KEGG R00156; MetaNetX MNXR101935

4. ATP:UMP phosphotransferase, EC 2.7.4.22, 2.7.4.14
   H+ + ATP + UMP ⇌ ADP + UDP  (cytosol)
   Genes: CU928158_2_186 or CU928158_2_979
   KEGG R00158; MetaNetX MNXR105118

5. ATP:GDP phosphotransferase, EC 2.7.4.6
   ATP + GDP ⇌ ADP + GTP  (cytosol)
   Genes: CU928158_2_477 or CU928158_2_599
   KEGG R00330; MetaNetX MNXR96119

6. ATP:nucleoside-diphosphate phosphotransferase, EC 2.7.4.6
   ATP + NDP ⇌ ADP + NTP  (cytosol)
   Genes: CU928158_2_477 or CU928158_2_599
   KEGG R00331; MetaNetX MNXR106478

7. ATP:CMP phosphotransferase, EC 2.7.4.22, 2.7.4.14
   H+ + ATP + CMP → ADP + CDP  (cytosol)
   Genes: CU928158_2_186 or CU928158_2_979
   KEGG R00512; MetaNetX MNXR97047

8. ATP:CDP phosphotransferase, EC 2.7.4.6
   ATP + CDP ⇌ ADP + CTP  (cytosol)
   Genes: CU928158_2_477 or CU928158_2_599
   KEGG R00570; MetaNetX MNXR101936

9. ATP:IDP phosphotransferase, EC 2.7.4.6
   ATP + IDP ⇌ ADP + ITP  (cytosol)
   Genes: CU928158_2_477 or CU928158_2_599
   KEGG R00722; MetaNetX MNXR101941

10. ATP:dADP phosphotransferase, EC 2.7.4.6
   ATP + dADP ⇌ ADP + dATP  (cytosol)
   Genes: CU928158_2_477 or CU928158_2_599
   KEGG R01137; MetaNetX MNXR101940

11. ATP:dCMP phosphotransferase, EC 2.7.4.22, 2.7.4.14
   H+ + ATP + dCMP ⇌ ADP + dCDP  (cytosol)
   Genes: CU928158_2_186 or CU928158_2_979
   KEGG R01665; MetaNetX MNXR97053

12. ATP:dCDP phosphotransferase, EC 2.7.4.6
   ATP + dCDP ⇌ ADP + dCTP  (cytosol)
   Genes: CU928158_2_477 or CU928158_2_599
   KEGG R02326; MetaNetX MNXR101939

13. ATP:(d)GMP phosphotransferase, EC 2.7.4.8
   H+ + ATP + dGMP ⇌ ADP + dGDP  (cytosol)
   Genes: CU928158_2_1730 or CU928158_2_3725
   KEGG R02090; MetaNetX MNXR97320

14. ATP:dGDP phosphotransferase, EC 2.7.4.6
   ATP + dGDP ⇌ ADP + dGTP  (cytosol)
   Genes: CU928158_2_477 or CU928158_2_599
   KEGG R01857; MetaNetX MNXR96118

15. ATP:dTMP phosphotransferase, EC 2.7.4.13, 2.7.4.12
   H+ + ATP + dTMP ⇌ ADP + dTDP  (cytosol)
   Genes: CU928158_2_1730 or CU928158_2_3725
   KEGG R02094; MetaNetX MNXR97804

16. ATP:dTDP phosphotransferase, EC 2.7.4.6
   ATP + dTDP ⇌ ADP + TTP  (cytosol)
   Genes: CU928158_2_477 or CU928158_2_599
   KEGG R02093; MetaNetX MNXR101937

17. ATP:dUMP phosphotransferase, EC 2.7.4.12, 2.7.4.13, 2.7.4.9
   H+ + ATP + dUMP ⇌ ADP + dUDP  (cytosol)
   Genes: CU928158_2_1730
   KEGG R02098; MetaNetX MNXR105160

18. ATP:dUDP phosphotransferase, EC 2.7.4.6
   ATP + dUDP ⇌ ADP + dUTP  (cytosol)
   Genes: CU928158_2_477 or CU928158_2_599
   KEGG R02331; MetaNetX MNXR101938

19. ATP:dIDP phosphotransferase, EC 2.7.4.6
   ATP + dIDP ⇌ ADP + dITP  (cytosol)
   Genes: CU928158_2_477 or CU928158_2_599
   KEGG R03530; MetaNetX MNXR101934

20. ATP:deoxynucleoside-phosphate phosphotransferase, EC 2.7.4.25, 2.7.4.14, 2.7.4.13
   ATP + Deoxynucleoside phosphate ⇌ ADP + Deoxynucleoside diphosphate  (cytosol)
   Genes: CU928158_2_1730 or CU928158_2_3725 or CU928158_2_979